Cardiolipin Biosynthesis CL(16:1(9Z)/18:4(6Z,9Z,12Z,15Z)/18:4(6Z,9Z,12Z,15Z)/22:5(4Z,7Z,10Z,13Z,16Z)) (SMP0210490)

Organism: Homo sapiens
Category: Metabolic

Reactions among these elements:
1. Dihydroxyacetone phosphate + NADH => Glycerol 3-phosphate + NAD; catalysed by Glycerol-3-phosphate dehydrogenase [NAD(+)], cytoplasmic (GPD1)
2. LysoPA(16:1(9Z)/0:0) + Stearidonoyl-CoA => Coenzyme A + PA(16:1(9Z)/18:4(6Z,9Z,12Z,15Z)); catalysed by 1-Acyl-sn-glycerol-3-phosphate acyltransferase epsilon

Proteins:
Glycerol-3-phosphate dehydrogenase [NAD(+)], cytoplasmic (GPD1, P21695); 1-Acyl-sn-glycerol-3-phosphate acyltransferase epsilon (AGPAT5, Q9NUQ2); Phosphatidate cytidylyltransferase 2 (CDS2, O95674); CDP-diacylglycerol--glycerol-3-phosphate 3-phosphatidyltransferase, mitochondrial (PGS1, Q32NB8); Phosphatidylglycerophosphatase and protein-tyrosine phosphatase 1 (PTPMT1, Q8WUK0); Cardiolipin synthase (CRLS1, Q9UJA2); Glycerol-3-phosphate acyltransferase

Genes in the diagram:
GPAM

Metabolites:
Coenzyme A; Cytidine monophosphate; Cytidine triphosphate; Dihydroxyacetone phosphate; Glycerol 3-phosphate; Hydrogen Ion; LysoPA(16:1(9Z)/0:0); NAD; NADH; PA(16:1(9Z)/18:4(6Z,9Z,12Z,15Z)); PG(16:0/16:0); Phosphate; Pyrophosphate; Stearidonoyl-CoA; Water

Summary:
Cardiolipin (CL) is an important component of the inner mitochondrial membrane where it constitutes about 20% of the total lipid composition. It is essential for the optimal function of numerous enzymes that are involved in mitochondrial energy metabolism (Wikipedia). Cardiolipin biosynthesis occurs mainly in the mitochondria, but there also exists an alternative synthesis route for CDP-diacylglycerol that takes place in the endoplasmic reticulum. This second route may supplement this pathway. All membrane-localized enzymes are coloured dark green in the image. First, dihydroxyacetone phosphate (or glycerone phosphate) from glycolysis is used by the cytosolic enzyme glycerol-3-phosphate dehydrogenase [NAD(+)] to synthesize sn-glycerol 3-phosphate. Second, the mitochondrial outer membrane enzyme glycerol-3-phosphate acyltransferase esterifies an acyl-group to the sn-1 position of sn-glycerol 3-phosphate to form 1-acyl-sn-glycerol 3-phosphate (lysophosphatidic acid or LPA). Third, the enzyme 1-acyl-sn-glycerol-3-phosphate acyltransferase converts LPA into phosphatidic acid (PA or 1,2-diacyl-sn-glycerol 3-phosphate) by esterifying an acyl-group to the sn-2 position of the glycerol backbone. PA is then transferred to the inner mitochondrial membrane to continue cardiolipin synthesis. Fourth, magnesium-dependent phosphatidate cytidylyltransferase catalyzes the conversion of PA into CDP-diacylglycerol. Fifth, CDP-diacylglycerol--glycerol-3-phosphate 3-phosphatidyltransferase synthesizes phosphatidylglycerophosphate (PGP). Sixth, phosphatidylglycerophosphatase and protein-tyrosine phosphatase dephosphorylates PGP to form phosphatidylglycerol (PG). Last, cardiolipin synthase catalyzes the synthesis of cardiolipin by transferring a phosphatidyl group from a second CDP-diacylglycerol to PG. It requires a divalent metal cation cofactor.

References:
PMID 16678169, PMID 21173190, PMID 22409430, PMID 18238778, PMID 16460752, PMID 24549054, PMID 7772607, PMID 14702039, PMID 17974005